SRR9219910.asm1 (Gibbons-Lab/2021_microbiome_course_data): Purine metabolism (De novo)
Organism: an organism or community that the file does not name
3 reactions and 4 genes.
The model file names no subsystems; reactions are grouped by the subsystem or pathway that their identifiers have in BiGG, VMH, KEGG or MetaCyc, so a group may be only a fragment of its pathway.

reaction | equation | compartment | EC | gene rule | PMID
PPRGL: Phosphoribosylamine---glycine ligase | ATP + Glycine + 5-Phospho-beta-D-ribosylamine <-> ADP + N1-(5-Phospho-D-ribosyl)glycinamide + H+ + Phosphate | cytosol | 6.3.4.13 | k141_191_2 | -
PRFGCL: Phosphoribosylformylglycinamidine cyclo-ligase | ATP + 2-(Formamido)-N1-(5-phospho-D-ribosyl)acetamidine -> ADP + 5-amino-1-(5-phospho-D-ribosyl)imidazole + Phosphate + H+ | cytosol | 6.3.3.1 | k141_101_18 | -
AIRC1: Phosphoribosylaminoimidazole carboxylase  ATP dependent | 5-amino-1-(5-phospho-D-ribosyl)imidazole + ATP + CO2 + H2O -> 5-amino-1-(5-phospho-D-ribosyl)imidazole-4-carboxylate + ADP + 2 H+ + Phosphate | cytosol | - | k141_166_31 and k141_166_32 | -